# De Novo Triacylglycerol Biosynthesis TG(20:4(5Z,8Z,11Z,14Z)/20:4(8Z,11Z,14Z,17Z)/22:4(7Z,10Z,13Z,16Z)) (SMP0024937, PW025812)

Organism: Homo sapiens
Category: Metabolite Pathway / Metabolic

## Description
A triglyceride (TG, triacylglycerol, TAG, or triacylglyceride) is an ester derived from glycerol and three fatty acids. Triglycerides are the main constituents of body fat in humans and other animals, as well as vegetable fat. They are also present in the blood to enable the bidirectional transference of adipose fat and blood glucose from the liver, and are a major component of human skin oils. (Wikipedia) De novo biosynthesis of triglycerides is also known as the phosphatidic acid pathway, and it is mainly associated with the liver and adipose tissue. All membrane-localized enzymes are coloured dark green in the image. First, dihydroxyacetone phosphate (or glycerone phosphate) from glycolysis is used by the cytosolic enzyme glycerol-3-phosphate dehydrogenase [NAD(+)] to synthesize sn-glycerol 3-phosphate. Second, the mitochondrial outer membrane enzyme glycerol-3-phosphate acyltransferase esterifies an acyl-group to the sn-1 position of sn-glycerol 3-phosphate to form 1-acyl-sn-glycerol 3-phosphate (lysophosphatidic acid or LPA). The next three steps are localized to the endoplasmic reticulum membrane. The enzyme 1-acyl-sn-glycerol-3-phosphate acyltransferase converts LPA into phosphatidic acid (1,2-diacyl-sn-glycerol 3-phosphate) by esterifying an acyl-group to the sn-2 position of the glycerol backbone. Next, magnesium-dependent phosphatidate phosphatase catalyzes the conversion of phosphatidic acid into diacylglycerol. Last, the enzyme diacylglycerol O-acyltransferase synthesizes triacylglycerol from diacylglycerol and a fatty acyl-CoA.

## Proteins
Glycerol-3-phosphate acyltransferase 1, mitochondrial (GPAM, Q9HCL2); Glycerol-3-phosphate dehydrogenase [NAD(+)], cytoplasmic (GPD1, P21695); 1-acyl-sn-glycerol-3-phosphate acyltransferase alpha (AGPAT1, Q99943); Diacylglycerol O-acyltransferase 1 (DGAT1, O75907); Phosphatidate phosphatase LPIN1 (LPIN1, Q14693)

## Metabolites
Adrenoyl-CoA; Arachidonyl-CoA; Coenzyme A; DG(20:4(5Z,8Z,11Z,14Z)/20:4(8Z,11Z,14Z,17Z)/0:0); Dihydroxyacetone phosphate; Eicosatetraenoyl-CoA; Glycerol 3-phosphate; Hydrogen Ion; LPA(20:4(5Z,8Z,11Z,14Z)/0:0); NAD; NADH; PA(20:4(5Z,8Z,11Z,14Z)/20:4(8Z,11Z,14Z,17Z)); Phosphate; TG(20:4(5Z,8Z,11Z,14Z)/20:4(8Z,11Z,14Z,17Z)/22:4(7Z,10Z,13Z,16Z)); Water

## Steps
1. NADH + Dihydroxyacetone phosphate + Hydrogen Ion => NAD + Glycerol 3-phosphate; enzyme: Glycerol-3-phosphate dehydrogenase [NAD(+)], cytoplasmic (GPD1)
2. Arachidonyl-CoA + Glycerol 3-phosphate => Coenzyme A + LPA(20:4(5Z,8Z,11Z,14Z)/0:0); enzyme: Glycerol-3-phosphate acyltransferase 1, mitochondrial (GPAM)
3. LPA(20:4(5Z,8Z,11Z,14Z)/0:0) + Eicosatetraenoyl-CoA => Coenzyme A + PA(20:4(5Z,8Z,11Z,14Z)/20:4(8Z,11Z,14Z,17Z)); enzyme: 1-acyl-sn-glycerol-3-phosphate acyltransferase alpha (AGPAT1)
4. Water + PA(20:4(5Z,8Z,11Z,14Z)/20:4(8Z,11Z,14Z,17Z)) => DG(20:4(5Z,8Z,11Z,14Z)/20:4(8Z,11Z,14Z,17Z)/0:0) + Phosphate; enzyme: Phosphatidate phosphatase LPIN1 (LPIN1)
5. DG(20:4(5Z,8Z,11Z,14Z)/20:4(8Z,11Z,14Z,17Z)/0:0) + Adrenoyl-CoA => Coenzyme A + TG(20:4(5Z,8Z,11Z,14Z)/20:4(8Z,11Z,14Z,17Z)/22:4(7Z,10Z,13Z,16Z)); enzyme: Diacylglycerol O-acyltransferase 1 (DGAT1)

## Linked pathways
Glycolysis via Dihydroxyacetone phosphate

## References
PMID 18238778, PMID 21873652, PMID 16214399, PMID 8944226, PMID 24549054, PMID 7772607, PMID 14702039, PMID 17974005